Polyketide sugar unit biosynthesis - Klebsiella michiganensis M1
KEGG pathway kom00523
Organism: Klebsiella michiganensis M1 (Prokaryotes > Bacteria > Enterobacteria > Klebsiella)
Projected from a reference pathway through KEGG orthologs, so not all of it need apply to this organism.
Class: Metabolism > Metabolism of terpenoids and polyketides

dTDP-L-Rha biosynthesis, Glc-1P => dTDP-L-Rha (module M00793, partly present)
Step 1: D-Glucose 1-phosphate => dTDP-glucose. dTTP + D-Glucose 1-phosphate <=> Diphosphate + dTDP-glucose (R02328, EC 2.7.7.24). Catalysed by glucose-1-phosphate thymidylyltransferase: HR38_06155.
Step 2: dTDP-glucose => dTDP-4-oxo-6-deoxy-D-glucose. dTDP-glucose <=> dTDP-4-oxo-6-deoxy-D-glucose + H2O (R06513, EC 4.2.1.46). Catalysed by dTDP-glucose 4,6-dehydratase: HR38_06150.
Step 3: dTDP-4-oxo-6-deoxy-D-glucose => dTDP-4-dehydro-beta-L-rhamnose. Reaction R06514. No gene is listed for this step.
Step 4: dTDP-4-dehydro-beta-L-rhamnose => dTDP-L-rhamnose. Reaction R02777. No gene is listed for this step.
